# Cardiolipin Biosynthesis CL(11:0/i-17:0/20:0/i-24:0) (SMP0262847)

Organism: Mus musculus
Category: Metabolite Pathway / Metabolic

## Description
Cardiolipin (CL) is an important component of the inner mitochondrial membrane where it constitutes about 20% of the total lipid composition. It is essential for the optimal function of numerous enzymes that are involved in mitochondrial energy metabolism (Wikipedia). Cardiolipin biosynthesis occurs mainly in the mitochondria, but there also exists an alternative synthesis route for CDP-diacylglycerol that takes place in the endoplasmic reticulum. This second route may supplement this pathway. All membrane-localized enzymes are coloured dark green in the image. First, dihydroxyacetone phosphate (or glycerone phosphate) from glycolysis is used by the cytosolic enzyme glycerol-3-phosphate dehydrogenase [NAD(+)] to synthesize sn-glycerol 3-phosphate. Second, the mitochondrial outer membrane enzyme glycerol-3-phosphate acyltransferase esterifies an acyl-group to the sn-1 position of sn-glycerol 3-phosphate to form 1-acyl-sn-glycerol 3-phosphate (lysophosphatidic acid or LPA). Third, the enzyme 1-acyl-sn-glycerol-3-phosphate acyltransferase converts LPA into phosphatidic acid (PA or 1,2-diacyl-sn-glycerol 3-phosphate) by esterifying an acyl-group to the sn-2 position of the glycerol backbone. PA is then transferred to the inner mitochondrial membrane to continue cardiolipin synthesis. Fourth, magnesium-dependent phosphatidate cytidylyltransferase catalyzes the conversion of PA into CDP-diacylglycerol. Fifth, CDP-diacylglycerol--glycerol-3-phosphate 3-phosphatidyltransferase synthesizes phosphatidylglycerophosphate (PGP). Sixth, phosphatidylglycerophosphatase and protein-tyrosine phosphatase dephosphorylates PGP to form phosphatidylglycerol (PG). Last, cardiolipin synthase catalyzes the synthesis of cardiolipin by transferring a phosphatidyl group from a second CDP-diacylglycerol to PG. It requires a divalent metal cation cofactor.

## References
PMID 3027100, PMID 3755721, PMID 3015943, PMID 1721057, PMID 16682971, PMID 16141072